One subsystem of 868129.3 (emmamglass/bacterialvaginosis_interactions), a genome-scale metabolic model of Prevotella bivia DSM 20514: 7 reactions and 7 genes.
The model file names no subsystems; reactions are grouped by the subsystem or pathway that their identifiers have in BiGG, VMH, KEGG or MetaCyc, so a group may be only a fragment of its pathway.
The model names genes by KEGG entries, such as alus:STSP2_02529. These are probably homologs, not this organism's own genes.

reaction | equation | compartment | EC | gene rule | PMID
Lactose galactohydrolase | beta-Lactose + H2O <=> beta D-Galactose + ALPHA-D-GLUCOSE | cytosol | 3.2.1.108 | alus:STSP2_02529 or pgn:PGN_1045 or lrs:PX52LOC_03356 | -
CTP:D-Tagatose 6-phosphate 1-phosphotransferase | D-Tagatose 6-phosphate + CTP <=> D-Tagatose 1,6-biphosphate + H+ + CDP | cytosol | 2.7.1.11 | pfus:ADJ77_11135 | -
ITP:D-Tagatose 6-phosphate 1-phosphotransferase | ITP + D-Tagatose 6-phosphate <=> H+ + IDP + D-Tagatose 1,6-biphosphate | cytosol | 2.7.1.11 | pfus:ADJ77_11135 | -
UTP:D-Tagatose 6-phosphate 1-phosphotransferase | UTP + D-Tagatose 6-phosphate <=> UDP + H+ + D-Tagatose 1,6-biphosphate | cytosol | 2.7.1.11 | pfus:ADJ77_11135 | -
ATP:D-tagatose-6-phosphate 1-phosphotransferase | ATP + D-Tagatose 6-phosphate <=> ADP + H+ + D-Tagatose 1,6-biphosphate | cytosol | 2.7.1.11, 2.7.1.144, 2.7.1.56 | pfus:ADJ77_11135 | -
ATP:D-galactose 1-phosphotransferase | ATP + Galactose <=> D-Galactose 1-phosphate + ADP + H+ | cytosol | 2.7.1.6 | pfus:ADJ77_07865 | -
4-epimerase | UDP-glucose <=> UDP-galactose | cytosol | 5.1.3.2 | poc:NCTC13071_01329 or bvs:BARVI_07710 | -

Subsystem: Galactose metabolism